One subsystem of model (SysBioChalmers/EnzymeConstrained_humanModels), a genome-scale metabolic model of Homo sapiens: 4 reactions and 2 genes.

1. HMR_8613
   2 aquacob(III)alamin + H+ + NADH → 2 cob(II)alamin + 2 H2O + NAD+  (cytosol)

2. HMR_8615, EC 2.5.1.17
   ATP + cob(II)alamin + H+ ⇌ cob(I)alamin + triphosphate  (mitochondria)
   Genes: MMAB or ENSG00000151611

3. HMR_8616, EC 2.5.1.17
   ATP + cob(I)alamin + H+ ⇌ cobamide-coenzyme + triphosphate  (mitochondria)
   Genes: MMAB or ENSG00000151611

4. Cob(I)Alamin Adenosyltransferase, Mitochondrial, EC 2.5.1.17
   ATP + cob(I)alamin + H+ ⇌ cobamide-coenzyme + triphosphate  (mitochondria)
   Genes: ENSG00000151611
   Evidence: PMID 12438653, 14633777, 6313022

Subsystem: Vitamin B12 metabolism